Cardiolipin Biosynthesis CL(15:0/21:0/24:0/25:0) (SMP0662745)

Organism: Rattus norvegicus
Category: Metabolite Pathway / Metabolic
Propagated by homology from SMP0222231

Summary:
Cardiolipin (CL) is an important component of the inner mitochondrial membrane where it constitutes about 20% of the total lipid composition. It is essential for the optimal function of numerous enzymes that are involved in mitochondrial energy metabolism (Wikipedia). Cardiolipin biosynthesis occurs mainly in the mitochondria, but there also exists an alternative synthesis route for CDP-diacylglycerol that takes place in the endoplasmic reticulum. This second route may supplement this pathway. All membrane-localized enzymes are coloured dark green in the image. First, dihydroxyacetone phosphate (or glycerone phosphate) from glycolysis is used by the cytosolic enzyme glycerol-3-phosphate dehydrogenase [NAD(+)] to synthesize sn-glycerol 3-phosphate. Second, the mitochondrial outer membrane enzyme glycerol-3-phosphate acyltransferase esterifies an acyl-group to the sn-1 position of sn-glycerol 3-phosphate to form 1-acyl-sn-glycerol 3-phosphate (lysophosphatidic acid or LPA). Third, the enzyme 1-acyl-sn-glycerol-3-phosphate acyltransferase converts LPA into phosphatidic acid (PA or 1,2-diacyl-sn-glycerol 3-phosphate) by esterifying an acyl-group to the sn-2 position of the glycerol backbone. PA is then transferred to the inner mitochondrial membrane to continue cardiolipin synthesis. Fourth, magnesium-dependent phosphatidate cytidylyltransferase catalyzes the conversion of PA into CDP-diacylglycerol. Fifth, CDP-diacylglycerol--glycerol-3-phosphate 3-phosphatidyltransferase synthesizes phosphatidylglycerophosphate (PGP). Sixth, phosphatidylglycerophosphatase and protein-tyrosine phosphatase dephosphorylates PGP to form phosphatidylglycerol (PG). Last, cardiolipin synthase catalyzes the synthesis of cardiolipin by transferring a phosphatidyl group from a second CDP-diacylglycerol to PG. It requires a divalent metal cation cofactor.

References:
PMID 15057822, PMID 22673903, PMID 15489334, PMID 15632090